Biosynthesis of ansamycins in Helicobacter pylori (strain Lithuania75)
Subsystem of Path2Models BMID000000142168, a genome-scale metabolic model of Helicobacter pylori (strain Lithuania75). It holds 1 reaction and 1 gene.
The model assigns no subsystems; reactions are grouped by the KEGG pathway of their KEGG reaction, so a group may be only a fragment of its pathway. Arrows are two-way because the pipeline did not curate directions.

1. sedoheptulose-7-phosphate:D-glyceraldehyde-3-phosphate glycolaldehydetransferase, EC 2.2.1.-, 2.2.1.1
   sedoheptulose 7-phosphate(2-) + 1-deoxy-1-imino-D-erythrose 4-phosphate ⇌ 3-amino-3-deoxy-D-fructose 6-phosphate + D-ribose 5-phosphate  (intracellular)
   Genes: HPLT_01845